AGORA2 Rhodococcus erythropolis XP: Methionine and cysteine metabolism
Organism: Rhodococcus erythropolis XP
19 reactions and 28 genes.

- 5 Methyltetrahydropteroyltri L glutamate + S-Adenosyl-L-homocysteine + H+ ⇌ S-Adenosyl-L-methionine + Tetrahydropteroyltri L glutamate in the cytosol. Methyltransferase (EC 2.1.1.-), encoded by KEI_RS0104655 or KEI_RS0101320.
- S-Adenosyl-L-homocysteine + H2O ⇌ Adenosine + L-homocysteine in the cytosol. Adenosylhomocysteinase (EC 3.3.1.1), encoded by KEI_RS0120655.
- O-Acetyl-L-homoserine + Reduced thioredoxin + thiosulfate(2-) ⇌ Acetate + H+ + L-homocysteine + Sulfite + Oxidized thioredoxin in the cytosol. O-Acetyl-L-homoserine acetate-lyase (EC 2.5.1.49), encoded by KEI_RS0119945 or KEI_RS0130965 or KEI_RS0106770.
- O-Acetyl-L-serine + Reduced thioredoxin + thiosulfate(2-) ⇌ Acetate + L-cysteine + H+ + Sulfite + Oxidized thioredoxin in the cytosol. cysteine synthase (Thiosulfate) (EC 2.5.1.47), encoded by KEI_RS0116780.
- L-cysteine + H2O → Hydrogen sulfide + Ammonium + Pyruvate in the cytosol. Cysteine Desulfhydrase (EC 4.4.1.1), encoded by KEI_RS0121665 or KEI_RS0102335.
- O-Acetyl-L-homoserine + Hydrogen sulfide → Acetate + H+ + L-homocysteine in the cytosol. O-acetylhomoserine (thiol)-lyase (EC 2.5.1.49), encoded by 1078016.3.1372.peg or 1078016.3.4057.peg or 1078016.3.6256.peg.
- L-homocysteine + L-serine → L-cystathionine + H2O in the cytosol. Cystathionine Beta-Synthase (EC 4.2.1.22), encoded by 1078016.3.165_7.peg or 1078016.3.3402_5.peg or 1078016.3.480_8.peg.
- L-cystathionine + H2O → 2-Oxobutanoate + L-cysteine + Ammonium in the cytosol. Cystathionine G-Lyase (EC 4.4.1.1), encoded by KEI_RS0121665 or KEI_RS0102335.
- 5-Methyltetrahydrofolate + L-homocysteine → H+ + L-methionine + 5,6,7,8-Tetrahydrofolate in the cytosol. Methionine Synthase (EC 2.1.1.13), encoded by 1078016.3.5104.peg or 1078016.3.6396.peg.
- ATP + H2O + L-methionine → S-Adenosyl-L-methionine + phosphate + Diphosphate in the cytosol. Methionine Adenosyltransferase (EC 2.5.1.6), encoded by KEI_RS0124270.
- L-Methionine Sulfoxide + Reduced thioredoxin ⇌ H2O + L-methionine + Oxidized thioredoxin in the cytosol. L-methionine-S-oxide reductase, reversible (EC 1.8.4.13, 1.8.4.14), encoded by KEI_RS0112210.
- 5 Methyltetrahydropteroyltri L glutamate + L-homocysteine → L-methionine + Tetrahydropteroyltri L glutamate in the cytosol. 5 methyltetrahydropteroyltriglutamate homocysteine S methyltransferase (EC 2.1.1.14), encoded by 1078016.3.267_18.peg or 1078016.3.944_18.peg.
- O-Acetyl-L-serine + Hydrogen sulfide → Acetate + L-cysteine + H+ in the cytosol. cysteine synthase (EC 2.5.1.47), encoded by 1078016.3.165_7.peg or 1078016.3.3402_5.peg or 1078016.3.480_8.peg.
- Hydrogen sulfide + O-Succinyl-L-homoserine → H+ + L-homocysteine + Succinate in the cytosol. O-succinylhomoserine lyase (H2S), irreversible (EC 4.2.99.9), encoded by KEI_RS0130965 or KEI_RS0106770 or KEI_RS0119945.
- S-Adenosyl-L-homocysteine + H2O ⇌ Adenine + S-Ribosyl-L-homocysteine in the cytosol. S-adenosylhomocysteine nucleosidase reversible (EC 3.2.2.9), encoded by KEI_RS0121285 and KEI_RS0121285.
- Acetyl-CoA + L-homoserine ⇌ O-Acetyl-L-homoserine + CoA in the cytosol. homoserine O-trans-acetylase (EC 2.3.1.31), encoded by 1078016.3.4056.peg.
- Phosphoadenosine phosphosulfate + Reduced thioredoxin → 2 H+ + adenosine 3,5-bismonophosphate(4-) + Sulfite + Oxidized thioredoxin in the cytosol. RE3009C, encoded by KEI_RS0128145 and KEI_RS0128145.
- Acetyl-CoA + L-serine → O-Acetyl-L-serine + CoA in the cytosol. Serine acetyltransferase (EC 2.3.1.30), encoded by 1078016.3.3403_1.peg or 1078016.3.4352_4.peg.
- L-serine → Ammonium + Pyruvate in the cytosol. L-Serine Ammonia-Lyase Ec:4.3.1.17, encoded by (KEI_RS0133325 or KEI_RS0122105) and (KEI_RS0133325 or KEI_RS0122105).